One subsystem of 150 (SBRG/bigg_models), a genome-scale metabolic model of an organism or community that the file does not name: 271 reactions and 6 genes (part 1 of 2).

reaction | equation | compartment | EC | gene rule | PMID
(R)-Propane-1,2-diol transport via diffusion (extracellular to periplasm) | (R)-Propane-1,2-diol [extracellular] <=> (R)-Propane-1,2-diol [periplasm] | several | - | ECUMN_0307 or ECUMN_1123 or ECUMN_1643 or ECUMN_2552 | -
(S)-Propane-1,2-diol transport via diffusion (extracellular to periplasm) | (S)-Propane-1,2-diol [extracellular] <=> (S)-Propane-1,2-diol [periplasm] | several | - | ECUMN_0307 or ECUMN_1123 or ECUMN_1643 or ECUMN_2552 | -
23cAMP transport via diffusion (extracellular to periplasm) | 2',3'-Cyclic AMP [extracellular] <=> 2',3'-Cyclic AMP [periplasm] | several | - | ECUMN_0307 or ECUMN_1123 or ECUMN_1643 or ECUMN_2552 | -
23cCMP transport via diffusion (extracellular to periplasm) | 2',3'-Cyclic CMP [extracellular] <=> 2',3'-Cyclic CMP [periplasm] | several | - | ECUMN_0307 or ECUMN_1123 or ECUMN_1643 or ECUMN_2552 | -
23cGMP transport via diffusion (extracellular to periplasm) | 2',3'-Cyclic GMP [extracellular] <=> 2',3'-Cyclic GMP [periplasm] | several | - | ECUMN_0307 or ECUMN_1123 or ECUMN_1643 or ECUMN_2552 | -
23cUMP transport via diffusion (extracellular to periplasm) | 2',3'-Cyclic UMP [extracellular] <=> 2',3'-Cyclic UMP [periplasm] | several | - | ECUMN_0307 or ECUMN_1123 or ECUMN_1643 or ECUMN_2552 | -
2,3-diaminopropionate transport via diffusion | 2,3-diaminopropionate [extracellular] <=> 2,3-diaminopropionate [periplasm] | several | - | ECUMN_0307 or ECUMN_1123 or ECUMN_1643 or ECUMN_2552 | -
Meso-2,6-Diaminoheptanedioate transport via diffusion (extracellular to periplasm) | meso-2,6-Diaminoheptanedioate [extracellular] <=> meso-2,6-Diaminoheptanedioate [periplasm] | several | - | ECUMN_0307 or ECUMN_1123 or ECUMN_1643 or ECUMN_2552 | -
Dihydroxyphenylacetaldehyde transport via diffusion (extracellular to periplasm) | 3,4-Dihydroxyphenylacetaldehyde [extracellular] <=> 3,4-Dihydroxyphenylacetaldehyde [periplasm] | several | - | ECUMN_0307 or ECUMN_1123 or ECUMN_1643 or ECUMN_2552 | -
3AMP transport via diffusion (extracellular to periplasm) | 3'-AMP [extracellular] <=> 3'-AMP [periplasm] | several | - | ECUMN_0307 or ECUMN_1123 or ECUMN_1643 or ECUMN_2552 | -
3CMP transport via diffusion (extracellular to periplasm) | 3'-cmp [extracellular] <=> 3'-cmp [periplasm] | several | - | ECUMN_0307 or ECUMN_1123 or ECUMN_1643 or ECUMN_2552 | -
3GMP transport via diffusion (extracellular to periplasm) | 3'-GMP [extracellular] <=> 3'-GMP [periplasm] | several | - | ECUMN_1123 or ECUMN_1643 or ECUMN_2552 or ECUMN_0307 | -
3-hydroxypropionate transport via diffusion (extracellular to periplasm) | 3-Hydroxypropanoate [extracellular] <=> 3-Hydroxypropanoate [periplasm] | several | - | ECUMN_1643 or ECUMN_1123 or ECUMN_2552 or ECUMN_0307 | -
LalaDgluMdap (tripeptide) transport via diffusion (extracellular to periplasm) | L-alanine-D-glutamate-meso-2,6-diaminoheptanedioate [extracellular] <=> L-alanine-D-glutamate-meso-2,6-diaminoheptanedioate [periplasm] | several | - | ECUMN_0307 or ECUMN_1123 or ECUMN_1643 or ECUMN_2552 | -
3UMP transport via diffusion (extracellular to periplasm) | 3'-UMP [extracellular] <=> 3'-UMP [periplasm] | several | - | ECUMN_0307 or ECUMN_1123 or ECUMN_1643 or ECUMN_2552 | -
4-hydroxyphenylacetaldehyde transport via diffusion (extracellular to periplasm) | 4-Hydroxyphenylacetaldehyde [extracellular] <=> 4-Hydroxyphenylacetaldehyde [periplasm] | several | - | ECUMN_0307 or ECUMN_1123 or ECUMN_1643 or ECUMN_2552 | -
LalaDgluMdapDala (pentapeptide) transport via diffusion (extracellular to periplasm) | L-alanine-D-glutamate-meso-2,6-diaminoheptanedioate-D-alanine [extracellular] <=> L-alanine-D-glutamate-meso-2,6-diaminoheptanedioate-D-alanine [periplasm] | several | - | ECUMN_0307 or ECUMN_1123 or ECUMN_1643 or ECUMN_2552 | -
5-Dehydro-D-gluconate transport via diffusion (extracellular to periplasm) | 5-Dehydro-D-gluconate [extracellular] <=> 5-Dehydro-D-gluconate [periplasm] | several | - | ECUMN_0307 or ECUMN_1123 or ECUMN_2552 or ECUMN_1643 | -
5-Methylthio-D-ribose transport via proton diffusion (extracellular to periplasm) | 5-Methylthio-D-ribose [extracellular] <=> 5-Methylthio-D-ribose [periplasm] | several | - | ECUMN_1643 or ECUMN_1123 or ECUMN_2552 or ECUMN_0307 | -
4-aminobutyrate transport via diffusion (extracellular to periplasm) | 4-Aminobutanoate [extracellular] <=> 4-Aminobutanoate [periplasm] | several | - | ECUMN_0307 or ECUMN_1123 or ECUMN_1643 or ECUMN_2552 | -
Acetoacetate transport via diffusion (extracellular to periplasm) | Acetoacetate [extracellular] <=> Acetoacetate [periplasm] | several | - | ECUMN_0307 or ECUMN_1123 or ECUMN_1643 or ECUMN_2552 | -
Acetaldehyde transport via diffusion (extracellular to periplasm) | Acetaldehyde [extracellular] <=> Acetaldehyde [periplasm] | several | - | ECUMN_0307 or ECUMN_1123 or ECUMN_1643 or ECUMN_2552 | -
N-acetyl-D-galactosamine 1-phosphate transport via diffusion (extracellular to periplasm) | N-Acetyl-D-galactosamine 1-phosphate [extracellular] <=> N-Acetyl-D-galactosamine 1-phosphate [periplasm] | several | - | ECUMN_0307 or ECUMN_1123 or ECUMN_1643 or ECUMN_2552 | -
N-acetyl-D-galactosamine transport via diffusion (extracellular to periplasm) | N-Acetyl-D-galactosamine [extracellular] <=> N-Acetyl-D-galactosamine [periplasm] | several | - | ECUMN_0307 or ECUMN_1123 or ECUMN_1643 or ECUMN_2552 | -
N-acetyl-D-glucosamine 1-phosphate transport via diffusion (extracellular to periplasm) | N-Acetyl-D-glucosamine 1-phosphate [extracellular] <=> N-Acetyl-D-glucosamine 1-phosphate [periplasm] | several | - | ECUMN_0307 or ECUMN_1123 or ECUMN_1643 or ECUMN_2552 | -
N-Acetyl-D-glucosamine transport via diffusion (extracellular to periplasm) | N-Acetyl-D-glucosamine [extracellular] <=> N-Acetyl-D-glucosamine [periplasm] | several | - | ECUMN_0307 or ECUMN_1123 or ECUMN_1643 or ECUMN_2552 | -
N-acetyl-D-mannosamine transport via diffusion (extracellular to periplasm) | N-Acetyl-D-mannosamine [extracellular] <=> N-Acetyl-D-mannosamine [periplasm] | several | - | ECUMN_0307 or ECUMN_1123 or ECUMN_1643 or ECUMN_2552 | -
N-acetylmuramate transport via diffusion (extracellular to periplasm) | N-Acetylmuramate [extracellular] => N-Acetylmuramate [periplasm] | several | - | ECUMN_0307 or ECUMN_1123 or ECUMN_1643 or ECUMN_2552 | -
O-Acetyl-L-serine transport via diffusion (extracellular to periplasm) | O-Acetyl-L-serine [extracellular] <=> O-Acetyl-L-serine [periplasm] | several | - | ECUMN_1643 or ECUMN_2552 or ECUMN_0307 or ECUMN_1123 | -
Acetate transport via diffusion (extracellular to periplasm) | Acetate [extracellular] <=> Acetate [periplasm] | several | - | ECUMN_0307 or ECUMN_1123 or ECUMN_1643 or ECUMN_2552 | -
Adenine transport via diffusion (extracellular to periplasm) | Adenine [extracellular] <=> Adenine [periplasm] | several | - | ECUMN_0307 or ECUMN_1123 or ECUMN_1643 or ECUMN_2552 | -
Agmatine transport via diffusion (extracellular to periplasm) | Agmatine [extracellular] <=> Agmatine [periplasm] | several | - | ECUMN_0307 or ECUMN_1123 or ECUMN_1643 or ECUMN_2552 | -
Alpha-ketoglutarate transport via diffusion (extracellular to periplasm) | 2-Oxoglutarate [extracellular] <=> 2-Oxoglutarate [periplasm] | several | - | ECUMN_0307 or ECUMN_1123 or ECUMN_1643 or ECUMN_2552 | -
D-alanyl-D-alanine (DalaDala) transport via diffusion (extracellular to periplasm) | D-Alanyl-D-alanine [extracellular] <=> D-Alanyl-D-alanine [periplasm] | several | - | ECUMN_0307 or ECUMN_1123 or ECUMN_1643 or ECUMN_2552 | -
L-alanine transport via diffusion (extracellular to periplasm) | L-Alanine [extracellular] <=> L-Alanine [periplasm] | several | - | ECUMN_0307 or ECUMN_1123 or ECUMN_1643 or ECUMN_2552 | -
Allantoin transport via diffusion (extracellular to periplasm) | Allantoin [extracellular] <=> Allantoin [periplasm] | several | - | ECUMN_0307 or ECUMN_1123 or ECUMN_1643 or ECUMN_2552 | -
Allose transport via diffusion (extracellular to periplasm) | D-Allose [extracellular] <=> D-Allose [periplasm] | several | - | ECUMN_0307 or ECUMN_1123 or ECUMN_1643 or ECUMN_2552 | -
AMP transport via diffusion (extracellular to periplasm) | AMP [extracellular] <=> AMP [periplasm] | several | - | ECUMN_2552 or ECUMN_1123 or ECUMN_1643 or ECUMN_0307 | -
GlcNAc-anhMurNAc transport via diffusion (extracellular to periplasm) | N-Acetyl-D-glucosamine(anhydrous)N-Acetylmuramic acid [extracellular] <=> N-Acetyl-D-glucosamine(anhydrous)N-Acetylmuramic acid [periplasm] | several | - | ECUMN_0307 or ECUMN_1123 or ECUMN_1643 or ECUMN_2552 | -
Arbutin transport via diffusion (extracellular to periplasm) | Arbutin [extracellular] => Arbutin [periplasm] | several | - | ECUMN_2552 or ECUMN_1643 or ECUMN_0307 or ECUMN_1123 | -
L-arabinose transport via diffusion (extracellular to periplasm) | L-Arabinose [extracellular] <=> L-Arabinose [periplasm] | several | - | ECUMN_0307 or ECUMN_1123 or ECUMN_1643 or ECUMN_2552 | -
L-arginine transport via diffusion (extracellular to periplasm) | L-Arginine [extracellular] <=> L-Arginine [periplasm] | several | - | ECUMN_0307 or ECUMN_1123 or ECUMN_1643 or ECUMN_2552 | -
L-ascorbate transport via diffusion (extracellular to periplasm) | L-Ascorbate [extracellular] <=> L-Ascorbate [periplasm] | several | - | ECUMN_0307 or ECUMN_1123 or ECUMN_1643 or ECUMN_2552 | -
L-asparagine transport via diffusion (extracellular to periplasm) | L-Asparagine [extracellular] <=> L-Asparagine [periplasm] | several | - | ECUMN_0307 or ECUMN_1123 or ECUMN_1643 or ECUMN_2552 | -
Arsenite transport via diffusion (extracellular to periplasm) | arsenite [extracellular] <=> arsenite [periplasm] | several | - | ECUMN_0307 or ECUMN_1123 or ECUMN_1643 or ECUMN_2552 | -
L-aspartate transport via diffusion (extracellular to periplasm) | L-Aspartate [extracellular] <=> L-Aspartate [periplasm] | several | - | ECUMN_0307 or ECUMN_1123 or ECUMN_1643 or ECUMN_2552 | -
Beta-alanine transport via diffusion (extracellular to periplasm) | beta-Alanine [extracellular] <=> beta-Alanine [periplasm] | several | - | ECUMN_0307 or ECUMN_1123 or ECUMN_1643 or ECUMN_2552 | -
Biotin transport via diffusion (extracellular to periplasm) | Biotin [extracellular] <=> Biotin [periplasm] | several | - | ECUMN_2552 or ECUMN_1643 or ECUMN_0307 or ECUMN_1123 | -
Butanesulfonate transport via diffusion (extracellular to periplasm) | butanesulfonate [extracellular] <=> butanesulfonate [periplasm] | several | - | ECUMN_0307 or ECUMN_1123 or ECUMN_1643 or ECUMN_2552 | -
Butyrate transport via diffusion (extracellular to periplasm) | Butyrate (n-C4:0) [extracellular] <=> Butyrate (n-C4:0) [periplasm] | several | - | ECUMN_0307 or ECUMN_1123 or ECUMN_1643 or ECUMN_2552 | -
Calcium (Ca+2) transport via diffusion (extracellular to periplasm) | Calcium [extracellular] <=> Calcium [periplasm] | several | 3.6.3.8 | ECUMN_0307 or ECUMN_1123 or ECUMN_1643 or ECUMN_2552 | -
Cadmium (Cd+2) transport via diffusion (extracellular to periplasm) | Cadmium [extracellular] <=> Cadmium [periplasm] | several | - | ECUMN_0307 or ECUMN_1123 or ECUMN_1643 or ECUMN_2552 | -
L-Cysteinylglycine transport via diffusion (extracellular to periplasm) | Cys-Gly [extracellular] <=> Cys-Gly [periplasm] | several | - | ECUMN_0307 or ECUMN_1123 or ECUMN_1643 or ECUMN_2552 | -
Choline transport via diffusion (extracellular to periplasm) | Choline [extracellular] <=> Choline [periplasm] | several | - | ECUMN_0307 or ECUMN_1123 or ECUMN_1643 or ECUMN_2552 | -
Chitobiose transport via diffusion (extracellular to periplasm) | N,N'-diacetylchitobiose [extracellular] <=> N,N'-diacetylchitobiose [periplasm] | several | - | ECUMN_2552 or ECUMN_1123 or ECUMN_1643 or ECUMN_0307 | -
Citrate transport via diffusion (extracellular to periplasm) | Citrate [extracellular] <=> Citrate [periplasm] | several | - | ECUMN_0307 or ECUMN_1123 or ECUMN_1643 or ECUMN_2552 | -
Chloride (Cl-1) transport via diffusion (extracellular to periplasm) | Chloride [extracellular] <=> Chloride [periplasm] | several | - | ECUMN_0307 or ECUMN_1123 or ECUMN_1643 or ECUMN_2552 | -
CMP transport via diffusion (extracellular to periplasm) | CMP [extracellular] <=> CMP [periplasm] | several | - | ECUMN_0307 or ECUMN_1123 or ECUMN_1643 or ECUMN_2552 | -
Chloramphenicol transport via diffusion (extracellular to periplasm) | Chloramphenicol [extracellular] <=> Chloramphenicol [periplasm] | several | - | ECUMN_1643 or ECUMN_2552 or ECUMN_1123 or ECUMN_0307 | -
CO2 transport via diffusion (extracellular to periplasm) | CO2 [extracellular] <=> CO2 [periplasm] | several | - | ECUMN_0307 or ECUMN_1123 or ECUMN_1643 or ECUMN_2552 | -
Cobalt (Co+2) transport via diffusion (extracellular to periplasm) | Co2+ [extracellular] <=> Co2+ [periplasm] | several | - | ECUMN_0307 or ECUMN_1123 or ECUMN_1643 or ECUMN_2552 | -
D-carnitine transport via diffusion (extracellular to periplasm) | D-Carnitine [extracellular] <=> D-Carnitine [periplasm] | several | - | ECUMN_1643 or ECUMN_2552 or ECUMN_1123 or ECUMN_0307 | -
L-carnitine transport via diffusion (extracellular to periplasm) | L-Carnitine [extracellular] <=> L-Carnitine [periplasm] | several | - | ECUMN_0307 or ECUMN_1123 or ECUMN_1643 or ECUMN_2552 | -
Cytosine transport via diffusion (extracellular to periplasm) | Cytosine [extracellular] <=> Cytosine [periplasm] | several | - | ECUMN_0307 or ECUMN_1123 or ECUMN_1643 or ECUMN_2552 | -
Copper (Cu+2) transport via diffusion (extracellular to periplasm) | Cu2+ [extracellular] <=> Cu2+ [periplasm] | several | - | ECUMN_2552 or ECUMN_0307 or ECUMN_1123 or ECUMN_1643 | -
Copper (Cu+1) transport via diffusion (extracellular to periplasm) | Cu+ [extracellular] <=> Cu+ [periplasm] | several | - | ECUMN_0307 or ECUMN_1123 or ECUMN_1643 or ECUMN_2552 | -
Cyanide transport via diffusion (extracellular to periplasm) | Hydrogen cyanide [extracellular] <=> Hydrogen cyanide [periplasm] | several | - | ECUMN_0307 or ECUMN_1123 or ECUMN_1643 or ECUMN_2552 | -
Cyanate transport via diffusion (extracellular to periplasm) | Cyanate [extracellular] <=> Cyanate [periplasm] | several | - | ECUMN_0307 or ECUMN_1123 or ECUMN_1643 or ECUMN_2552 | -
D-cysteine transport via diffusion (extracellular to periplasm) | D-Cysteine [extracellular] <=> D-Cysteine [periplasm] | several | - | ECUMN_0307 or ECUMN_1123 or ECUMN_1643 or ECUMN_2552 | -
L-cysteine transport via diffusion (extracellular to periplasm) | L-Cysteine [extracellular] <=> L-Cysteine [periplasm] | several | - | ECUMN_0307 or ECUMN_1123 or ECUMN_1643 or ECUMN_2552 | -
Cytidine transport via diffusion (extracellular to periplasm) | Cytidine [extracellular] <=> Cytidine [periplasm] | several | - | ECUMN_0307 or ECUMN_1123 or ECUMN_1643 or ECUMN_2552 | -
D-LACtex | D-Lactate [extracellular] <=> D-Lactate [periplasm] | several | - | ECUMN_0307 or ECUMN_1123 or ECUMN_1643 or ECUMN_2552 | -
D-Alanine transport via diffusion (extracellular to periplasm) | D-Alanine [extracellular] <=> D-Alanine [periplasm] | several | - | ECUMN_0307 or ECUMN_1123 or ECUMN_1643 or ECUMN_2552 | -
DAMP transport via diffusion (extracellular to periplasm) | dAMP [extracellular] <=> dAMP [periplasm] | several | - | ECUMN_0307 or ECUMN_1123 or ECUMN_1643 or ECUMN_2552 | -
1,5-Diaminopentane transport via diffusion (extracellular to periplasm) | 1,5-Diaminopentane [extracellular] <=> 1,5-Diaminopentane [periplasm] | several | - | ECUMN_0307 or ECUMN_1123 or ECUMN_1643 or ECUMN_2552 | -
Decanoate transport via diffusion (extracellular to periplasm) | Decanoate (n-C10:0) [extracellular] <=> Decanoate (n-C10:0) [periplasm] | several | - | ECUMN_0307 or ECUMN_1123 or ECUMN_1643 or ECUMN_2552 | -
DCMP transport via diffusion (extracellular to periplasm) | dCMP [extracellular] <=> dCMP [periplasm] | several | - | ECUMN_0307 or ECUMN_1123 or ECUMN_1643 or ECUMN_2552 | -
2-dehydro-3-deoxy-D-gluconate transport via diffusion (extracellular to periplasm) | 2-Dehydro-3-deoxy-D-gluconate [extracellular] <=> 2-Dehydro-3-deoxy-D-gluconate [periplasm] | several | - | ECUMN_1123 or ECUMN_1643 or ECUMN_2552 or ECUMN_0307 | -
DGMP transport via diffusion (extracellular to periplasm) | dGMP [extracellular] <=> dGMP [periplasm] | several | - | ECUMN_0307 or ECUMN_1123 or ECUMN_1643 or ECUMN_2552 | -
Deoxyguanosine transport via diffusion (extracellular to periplasm) | Deoxyguanosine [extracellular] <=> Deoxyguanosine [periplasm] | several | - | ECUMN_0307 or ECUMN_1123 or ECUMN_1643 or ECUMN_2552 | -
Dihydroxyacetone transport via diffusion (extracellular to periplasm) | Dihydroxyacetone [extracellular] <=> Dihydroxyacetone [periplasm] | several | - | ECUMN_0307 or ECUMN_1123 or ECUMN_1643 or ECUMN_2552 | -
DIMP transport via diffusion (extracellular to periplasm) | dIMP [extracellular] <=> dIMP [periplasm] | several | - | ECUMN_0307 or ECUMN_1123 or ECUMN_1643 or ECUMN_2552 | -
Deoxyinosine transport via diffusion (extracellular to periplasm) | Deoxyinosine [extracellular] <=> Deoxyinosine [periplasm] | several | - | ECUMN_0307 or ECUMN_1123 or ECUMN_1643 or ECUMN_2552 | -
Dimethyl sulfoxide transport via diffusion (extracellular to periplasm) | Dimethyl sulfoxide [extracellular] <=> Dimethyl sulfoxide [periplasm] | several | - | ECUMN_0307 or ECUMN_1123 or ECUMN_1643 or ECUMN_2552 | -
Dimethyl sulfide transport via diffusion (extracellular to periplasm) | Dimethyl sulfide [extracellular] <=> Dimethyl sulfide [periplasm] | several | - | ECUMN_0307 or ECUMN_1123 or ECUMN_1643 or ECUMN_2552 | -
Dopamine transport via diffusion (extracellular to periplasm) | Dopamine [extracellular] <=> Dopamine [periplasm] | several | - | ECUMN_0307 or ECUMN_1123 or ECUMN_1643 or ECUMN_2552 | -
Doxorubicin transport via diffusion (extracellular to periplasm) | doxorubicin [extracellular] <=> doxorubicin [periplasm] | several | - | ECUMN_1643 or ECUMN_2552 or ECUMN_1123 or ECUMN_0307 | -
D-serine transport via diffusion (extracellular to periplasm) | D-Serine [extracellular] <=> D-Serine [periplasm] | several | - | ECUMN_0307 or ECUMN_1123 or ECUMN_1643 or ECUMN_2552 | -
DTMP transport via diffusion (extracellular to periplasm) | dTMP [extracellular] <=> dTMP [periplasm] | several | - | ECUMN_0307 or ECUMN_1123 or ECUMN_1643 or ECUMN_2552 | -
DUMP transport via diffusion (extracellular to periplasm) | dUMP [extracellular] <=> dUMP [periplasm] | several | - | ECUMN_0307 or ECUMN_1123 or ECUMN_1643 or ECUMN_2552 | -
Ethanolamine transport via diffusion (extracellular) | Ethanolamine [extracellular] <=> Ethanolamine [periplasm] | several | - | ECUMN_0307 or ECUMN_1123 or ECUMN_1643 or ECUMN_2552 | -
Ethanesulfonate transport via diffusion (extracellular to periplasm) | ethanesulfonate [extracellular] <=> ethanesulfonate [periplasm] | several | - | ECUMN_0307 or ECUMN_1123 or ECUMN_1643 or ECUMN_2552 | -
Ethanol transport via diffusion (extracellular to periplasm) | Ethanol [extracellular] <=> Ethanol [periplasm] | several | - | ECUMN_0307 or ECUMN_1123 or ECUMN_1643 or ECUMN_2552 | -
Fructose 6-phosphate transport via diffusion (extracellular to periplasm) | D-Fructose 6-phosphate [extracellular] <=> D-Fructose 6-phosphate [periplasm] | several | - | ECUMN_0307 or ECUMN_1123 or ECUMN_1643 or ECUMN_2552 | -
Formaldehyde transport via diffusion (extracellular to periplasm) | Formaldehyde [extracellular] <=> Formaldehyde [periplasm] | several | - | ECUMN_0307 or ECUMN_1123 or ECUMN_1643 or ECUMN_2552 | -
Iron (II) transport via diffusion (extracellular to periplasm) | Fe2+ [extracellular] <=> Fe2+ [periplasm] | several | - | ECUMN_0307 or ECUMN_1123 or ECUMN_1643 or ECUMN_2552 | -
Iron (III) transport via diffusion (extracellular to periplasm) | Fe3+ [extracellular] <=> Fe3+ [periplasm] | several | - | ECUMN_0307 or ECUMN_1123 or ECUMN_1643 or ECUMN_2552 | -
Formate transport via diffusion (extracellular to periplasm) | Formate [extracellular] <=> Formate [periplasm] | several | - | ECUMN_0307 or ECUMN_1123 or ECUMN_1643 or ECUMN_2552 | -
Fructoselysine transporter via diffusion (extracellular) | fructoselysine [extracellular] <=> fructoselysine [periplasm] | several | - | ECUMN_0307 or ECUMN_1123 or ECUMN_1643 or ECUMN_2552 | -
D-fructuronate transport via diffusion (extracellular) | D-Fructuronate [extracellular] <=> D-Fructuronate [periplasm] | several | - | ECUMN_0307 or ECUMN_1123 or ECUMN_1643 or ECUMN_2552 | -
D-fructose transport via diffusion (extracellular to periplasm) | D-Fructose [extracellular] <=> D-Fructose [periplasm] | several | - | ECUMN_0307 or ECUMN_1123 or ECUMN_1643 or ECUMN_2552 | -
L-fucose transport via diffusion (extracellular to periplasm) | L-Fucose [extracellular] <=> L-Fucose [periplasm] | several | - | ECUMN_0307 or ECUMN_1123 or ECUMN_1643 or ECUMN_2552 | -
Fumarate transport via diffusion (extracellular to periplasm) | Fumarate [extracellular] <=> Fumarate [periplasm] | several | - | ECUMN_0307 or ECUMN_1123 or ECUMN_1643 or ECUMN_2552 | -
Fusidic acid transport via diffusion (extracellular to periplasm) | fusidic acid [extracellular] <=> fusidic acid [periplasm] | several | - | ECUMN_1643 or ECUMN_2552 or ECUMN_1123 or ECUMN_0307 | -
D-glucose 1-phosphate transport via diffusion | D-Glucose 1-phosphate [extracellular] <=> D-Glucose 1-phosphate [periplasm] | several | - | ECUMN_0307 or ECUMN_1123 or ECUMN_1643 or ECUMN_2552 | -
Glycero-3-phosphocholine transport via diffusion (extracellular to periplasm) | sn-Glycero-3-phosphocholine [extracellular] <=> sn-Glycero-3-phosphocholine [periplasm] | several | - | ECUMN_0307 or ECUMN_1123 or ECUMN_1643 or ECUMN_2552 | -
Glycero-3-phosphoethanolamine transport via diffusion (extracellular to periplasm) | sn-Glycero-3-phosphoethanolamine [extracellular] <=> sn-Glycero-3-phosphoethanolamine [periplasm] | several | - | ECUMN_1123 or ECUMN_1643 or ECUMN_2552 or ECUMN_0307 | -
Glycerophoglycerol transport via diffusion (extracellular to periplasm) | Glycerophosphoglycerol [extracellular] <=> Glycerophosphoglycerol [periplasm] | several | - | ECUMN_0307 or ECUMN_1123 or ECUMN_1643 or ECUMN_2552 | -
Glycero-3-phospho-1-inositol transport via diffusion (extracellular to periplasm) | sn-Glycero-3-phospho-1-inositol [extracellular] <=> sn-Glycero-3-phospho-1-inositol [periplasm] | several | - | ECUMN_0307 or ECUMN_1123 or ECUMN_1643 or ECUMN_2552 | -
Glycerophosphserine transport via diffusion (extracellular to periplasm) | Glycerophosphoserine [extracellular] <=> Glycerophosphoserine [periplasm] | several | - | ECUMN_0307 or ECUMN_1123 or ECUMN_1643 or ECUMN_2552 | -
Glucose 6-phosphate transport via diffusion (extracellular to periplasm) | D-Glucose 6-phosphate [extracellular] <=> D-Glucose 6-phosphate [periplasm] | several | - | ECUMN_0307 or ECUMN_1123 or ECUMN_1643 or ECUMN_2552 | -
D-galactose 1-phosphate transport via diffusion (extracellular to periplasm) | alpha-D-Galactose 1-phosphate [extracellular] <=> alpha-D-Galactose 1-phosphate [periplasm] | several | - | ECUMN_0307 or ECUMN_1123 or ECUMN_1643 or ECUMN_2552 | -
Beta D-galactose transport via diffusion (extracellular to periplasm) | beta D-Galactose [extracellular] <=> beta D-Galactose [periplasm] | several | - | ECUMN_0307 or ECUMN_1123 or ECUMN_1643 or ECUMN_2552 | -
L-galactonate transport via diffusion (extracellular to periplasm) | L-Galactonate [extracellular] <=> L-Galactonate [periplasm] | several | - | ECUMN_2552 or ECUMN_1643 or ECUMN_1123 or ECUMN_0307 | -
D-galactonate transport via diffusion (extracellular to periplasm) | D-Galactonate [extracellular] <=> D-Galactonate [periplasm] | several | - | ECUMN_0307 or ECUMN_1123 or ECUMN_1643 or ECUMN_2552 | -
D-galactarte transport via diffusion (extracellular to periplasm) | D-Galactarate [extracellular] <=> D-Galactarate [periplasm] | several | - | ECUMN_0307 or ECUMN_1123 or ECUMN_1643 or ECUMN_2552 | -
Galactitol transport via diffusion (extracellular to periplasm) | Galactitol [extracellular] <=> Galactitol [periplasm] | several | - | ECUMN_0307 or ECUMN_1123 or ECUMN_1643 or ECUMN_2552 | -
D-galacturonate transport via diffusion (extracellular to periplasm) | D-Galacturonate [extracellular] <=> D-Galacturonate [periplasm] | several | - | ECUMN_0307 or ECUMN_1123 or ECUMN_1643 or ECUMN_2552 | -
D-galactose transport via diffusion (extracellular to periplasm) | D-Galactose [extracellular] <=> D-Galactose [periplasm] | several | - | ECUMN_0307 or ECUMN_1123 or ECUMN_1643 or ECUMN_2552 | -
D-glucosamine 6-phosphate transport via diffusion (extracellular to periplasm) | D-Glucosamine 6-phosphate [extracellular] <=> D-Glucosamine 6-phosphate [periplasm] | several | - | ECUMN_0307 or ECUMN_1123 or ECUMN_1643 or ECUMN_2552 | -
D-glucosamine transport via diffusion (extracellular to periplasm) | D-Glucosamine [extracellular] <=> D-Glucosamine [periplasm] | several | - | ECUMN_0307 or ECUMN_1123 or ECUMN_1643 or ECUMN_2552 | -
Gamma-butyrobetaine transport via diffusion (extracellular to periplasm) | gamma-butyrobetaine [extracellular] <=> gamma-butyrobetaine [periplasm] | several | - | ECUMN_0307 or ECUMN_1123 or ECUMN_1643 or ECUMN_2552 | -
GDP transport via diffusion (extracellular to periplasm) | GDP [extracellular] <=> GDP [periplasm] | several | - | ECUMN_1643 or ECUMN_2552 or ECUMN_1123 or ECUMN_0307 | -
D-gluconate transport via diffusion (extracellular to periplasm) | D-Gluconate [extracellular] <=> D-Gluconate [periplasm] | several | - | ECUMN_0307 or ECUMN_1123 or ECUMN_1643 or ECUMN_2552 | -
D-glucarate transport via diffusion (extracellular to periplasm) | D-Glucarate [extracellular] <=> D-Glucarate [periplasm] | several | - | ECUMN_0307 or ECUMN_1123 or ECUMN_1643 or ECUMN_2552 | -
D-glucuronate 1-phosphate transport via diffusion (extracellular to periplasm) | D-Glucuronate 1-phosphate [extracellular] <=> D-Glucuronate 1-phosphate [periplasm] | several | - | ECUMN_0307 or ECUMN_1123 or ECUMN_1643 or ECUMN_2552 | -
D-glucuronat transport via diffusion (extracellular to periplasm) | D-Glucuronate [extracellular] <=> D-Glucuronate [periplasm] | several | - | ECUMN_0307 or ECUMN_1123 or ECUMN_1643 or ECUMN_2552 | -
Glucose transport via diffusion (extracellular to periplasm) | D-Glucose [extracellular] <=> D-Glucose [periplasm] | several | - | ECUMN_0307 or ECUMN_1123 or ECUMN_1643 or ECUMN_2552 | -
L-glutamine transport via diffusion (extracellular to periplasm) | L-Glutamine [extracellular] <=> L-Glutamine [periplasm] | several | - | ECUMN_0307 or ECUMN_1123 or ECUMN_1643 or ECUMN_2552 | -
L-glutamate transport via diffusion (extracellular to periplasm) | L-Glutamate [extracellular] <=> L-Glutamate [periplasm] | several | - | ECUMN_0307 or ECUMN_1123 or ECUMN_1643 or ECUMN_2552 | -
Glyceraldehyde transport via diffusion (extracellular to periplasm) | D-Glyceraldehyde [extracellular] <=> D-Glyceraldehyde [periplasm] | several | - | ECUMN_0307 or ECUMN_1123 or ECUMN_1643 or ECUMN_2552 | -
Glycine betaine transport via diffusion (extracellular to periplasm) | Glycine betaine [extracellular] <=> Glycine betaine [periplasm] | several | - | ECUMN_0307 or ECUMN_1123 or ECUMN_1643 or ECUMN_2552 | -
Glycerol-2-phosphate transport via diffusion (extracellular to periplasm) | Glycerol 2-phosphate [extracellular] <=> Glycerol 2-phosphate [periplasm] | several | - | ECUMN_2552 or ECUMN_0307 or ECUMN_1123 or ECUMN_1643 | -

Subsystem: Transport, Outer Membrane Porin